Phenylalanine, tyrosine and tryptophan biosynthesis in Prevotella veroralis
Subsystem of 28137.14 (emmamglass/Bacterial_Pathogens_GENRE_Database), a genome-scale metabolic model of Prevotella veroralis. It holds 12 reactions and 13 genes.
The model file names no subsystems; reactions are grouped by the subsystem or pathway that their identifiers have in BiGG, VMH, KEGG or MetaCyc, so a group may be only a fragment of its pathway.
The model names genes by KEGG entries, such as pfus:ADJ77_05950. These are probably homologs, not this organism's own genes.

- Shikimate + ATP <-> 3-phosphoshikimate + ADP + H+ in the cytosol. ATP:shikimate 3-phosphotransferase (EC 2.7.1.71), encoded by pfus:ADJ77_05950.
- Phosphoenolpyruvate + 3-phosphoshikimate -> Phosphate + 5-O--1-Carboxyvinyl-3-phosphoshikimate in the cytosol. 3-Phosphoshikimate 1-Carboxyvinyltransferase (EC 2.5.1.19), encoded by pmz:HMPREF0659_A5455 or elt:FGE20_03965.
- 5-O--1-Carboxyvinyl-3-phosphoshikimate -> Phosphate + Chorismate in the cytosol. Chorismate Synthase (EC 4.2.3.5), encoded by pmz:HMPREF0659_A5519.
- Chorismate -> Prephenate in the cytosol. Chorismate Mutase (EC 5.4.99.5), encoded by pfus:ADJ77_03715.
- Oxaloacetate + Pretyrosine <-> L-Aspartate + Prephenate in the cytosol. L-arogenate:2-oxoglutarate aminotransferase (EC 2.6.1.57, 2.6.1.78), encoded by mdv:C5Q96_00430.
- L-Glutamine + Chorismate -> Anthranilate + Pyruvate + L-Glutamate + H+ in the cytosol. ANS (EC 4.1.3.27), encoded by sen:SACE_5354 or pfus:ADJ77_03485.
- Anthranilate + PRPP -> PPi + H+ + N-5-phosphoribosyl-anthranilate in the cytosol. ANPRT (EC 2.4.2.18), encoded by daa:AKL17_1428.
- N-5-phosphoribosyl-anthranilate <-> 1-(2-carboxyphenylamino)-1-deoxyribulose 5-phosphate in the cytosol. Pra Isomerase (EC 5.3.1.24), encoded by pmz:HMPREF0659_A5926.
- NH3 + Chorismate -> H2O + Pyruvate + H+ + Anthranilate in the cytosol. Chorismate Pyruvate-Lyase (Amino-Accepting; Anthranilate-Forming) (EC 4.1.3.27), encoded by sen:SACE_5354 or pfus:ADJ77_03485.
- NADP + Shikimate <-> NADPH + H+ + 3-Dehydroshikimate in the cytosol. Shikimate 5-Dehydrogenase (EC 1.1.1.25, 1.1.1.282), encoded by pfus:ADJ77_08255.
- 5-Dehydroquinate <-> 3-Dehydroshikimate + H2O in the cytosol. 3-DEHYDROQUINATE-DEHYDRATASE-RXN (EC 4.2.1.10), encoded by pje:CRM71_07795.
- DAHP -> Phosphate + 5-Dehydroquinate in the cytosol. 3-Dehydroquinate-Synthase-Rxn.D (EC 4.2.3.4), encoded by pmz:HMPREF0659_A7146.